incomplete reductive TCA cycle in Isoalcanivorax pacificus
Subsystem of Alcanivorax-pacificus (paromita98/RECONSTRUCTION-OF-GENOME-SCALE-METABOLIC-MODEL), a genome-scale metabolic model of Isoalcanivorax pacificus. It holds 14 reactions and 6 genes.

- NAD + L-Malate ⇌ H+ + NADH + Oxaloacetate in the cytosol. (S)-malate:NAD+ oxidoreductase (EC 1.1.1.37), encoded by NZ_CP004387_1_1940457_1939480.
- L-Malate ⇌ H2O + Fumarate in the cytosol. (S)-malate hydro-lyase (fumarate-forming) (EC 4.2.1.2), encoded by NZ_CP004387_1_4141861_4140509.
- Fumarate + Menaquinol 8 → Succinate + Menaquinone 8 in the cytosol. fumarate reductase (EC 1.3.5.1), encoded by NZ_CP004387_1_1780771_1782543 or NZ_CP004387_1_1782562_1783269.
- ATP + CoA + Succinate ⇌ Phosphate + ADP + Succinyl-CoA in the cytosol. Succinate:CoA ligase (ADP-forming) (EC 6.2.1.5), encoded by NZ_CP004387_1_1789479_1790621 and NZ_CP004387_1_1790645_1791502.
- H+ + CO2 + Succinyl-CoA + 2 Reducedferredoxin ⇌ 2-Oxoglutarate + CoA + 2 Oxidizedferredoxin in the cytosol. 2-oxoglutarate synthase (EC 1.2.7.3, 1.2.7.9), no gene assigned.
- H+ + CO2 + Acetyl-CoA + 2 Reducedferredoxin ⇌ Pyruvate + CoA + 2 Oxidizedferredoxin in the cytosol. pyruvate ferredoxin oxidoreductase (EC 1.2.7.1, 1.2.7.2), no gene assigned.
- 2 H+ + Pyruvate + CoA + FMN → CO2 + Acetyl-CoA + FMNH2 in the cytosol. PDH2 (EC 1.2.7.1, 1.2.7.2), no gene assigned.
- CoA + 2-Oxobutyrate + 2 Oxidizedferredoxin → H+ + CO2 + Propionyl-CoA + 2 Reducedferredoxin in the cytosol. 2-oxobutanoate:ferredoxin 2-oxidoreductase (CoA-propionylating) (EC 1.2.7.1, 1.2.7.2), no gene assigned.
- Succinate + Ubiquinone-8 → Fumarate + Ubiquinol-8 in the cytosol. fumarate reductase complex (i.e. FRD, involved in anaerobic respiration, repressed in aerobic respiration) (EC 1.3.5.1), encoded by NZ_CP004387_1_1780771_1782543 or NZ_CP004387_1_1782562_1783269.
- Fumarate + 2-Demethylmenaquinol 8 → Succinate + 2-Demethylmenaquinone 8 in the cytosol. fumarate reductase (EC 1.3.5.1), encoded by NZ_CP004387_1_1780771_1782543 or NZ_CP004387_1_1782562_1783269.
- Succinate + Ubiquinone-6 → Fumarate + Ubiquinol-6 in the cytosol. Succinic dehydrogenase (EC 1.3.5.1), encoded by NZ_CP004387_1_1780771_1782543 or NZ_CP004387_1_1782562_1783269.
- Fumarate [cytosol] + mql7 [extracellular space] ⇌ Succinate [cytosol] + Menaquinone 7 [extracellular space]. succinate dehydrogenase (menaquinol 7:0 proton) (EC 1.3.5.1), encoded by NZ_CP004387_1_1780771_1782543 or NZ_CP004387_1_1782562_1783269.
- Fumarate [cytosol] + methymenaquinol 7 [extracellular space] → Succinate [cytosol] + methylmenaquinone 7 [extracellular space]. succinate dehydrogenase (methylmenaquinol 7: 0proton) (EC 1.3.5.1), encoded by NZ_CP004387_1_1780771_1782543 or NZ_CP004387_1_1782562_1783269.
- H+ + ATP + CoA + Itaconate ⇌ Phosphate + ADP + Itaconyl-CoA in the cytosol. Itaconate:CoA ligase (ADP-forming) (EC 6.2.1.5), encoded by NZ_CP004387_1_1789479_1790621 and NZ_CP004387_1_1790645_1791502.

Genes: NZ_CP004387_1_1940457_1939480, NZ_CP004387_1_1789479_1790621, NZ_CP004387_1_1790645_1791502, NZ_CP004387_1_4141861_4140509, NZ_CP004387_1_1780771_1782543, NZ_CP004387_1_1782562_1783269